One subsystem of AGORA2 Staphylococcus aureus A5948, a genome-scale metabolic model of Staphylococcus aureus A5948, version 2.01: 5 reactions and 6 genes.

- L-alanine + H+ + Pimeloyl-CoA <=> 8-Amino-7-oxononanoate + CO2 + CoA in the cytosol. 8-amino-7-oxononanoate synthase (EC 2.3.1.47), no gene assigned.
- 8-Amino-7-oxononanoate + S-Adenosyl-L-methionine <=> S-Adenosyl-4-methylthio-2-oxobutanoate + 7,8-Diaminononanoate in the cytosol. adenosylmethionine-8-amino-7-oxononanoate transaminase (EC 2.6.1.62), encoded by 553567.3.754.peg.
- ATP + CO2 + 7,8-Diaminononanoate => ADP + Dethiobiotin + 3 H+ + phosphate in the cytosol. dethiobiotin synthase (EC 6.3.3.3), encoded by 553567.3.753.peg.
- S-Adenosyl-L-methionine + Dethiobiotin + Sulfur => Biotin + 5-Deoxyadenosine + H+ + L-methionine in the cytosol. Biotin synthase (EC 2.8.1.6), encoded by 553567.3.755.peg.
- Holocarboxylase (biotin covalent bound to Lys residue of apoC) + ATP + Bicarbonate => ADP + Carboxybiotin-carboxyl-carrier protein + H+ + phosphate in the cytosol. biotin-carboxyl-carrier-protein:carbon-dioxide ligase (ADP-forming), encoded by SAGG_RS09625 and SAGG_RS09280 and unknown gene and SAGG_RS09630.

Subsystem: Biotin metabolism